AGORA2 Streptococcus mutans KK23: Pyrimidine synthesis
Organism: Streptococcus mutans KK23
22 reactions and 16 genes.

1. Carbamoyl-Phosphate Synthase (Glutamine-Hydrolysing), EC 6.3.5.5
   2 ATP + L-glutamine + H2O + Bicarbonate -> 2 ADP + Carbamoyl phosphate + L-glutamate + 2 H+ + phosphate  (cytosol)
   Genes: 1257039.3.771_4.peg or 1257039.3.772_1.peg

2. aspartate carbamoyltransferase, EC 2.1.3.2
   L-aspartate + Carbamoyl phosphate -> N-Carbamoyl-L-aspartate + H+ + phosphate  (cytosol)
   Genes: 1257039.3.770_5.peg

3. Dihydroorotase, EC 3.5.2.3
   (S)-dihydroorotate + H2O <-> N-Carbamoyl-L-aspartate + H+  (cytosol)
   Genes: 1257039.3.427_6.peg

4. CTP Synthase (Glutamine), EC 6.3.4.2
   ATP + L-glutamine + H2O + UTP -> ADP + CTP + L-glutamate + 2 H+ + phosphate  (cytosol)
   Genes: 1257039.3.95_19.peg

5. Fumarate dependent DHORD, EC 1.3.98.1
   (S)-dihydroorotate + Fumarate -> Orotate + Succinate  (cytosol)
   Genes: 1257039.3.595_9.peg

6. Orotidine-5-phosphate pyrophosphate phosphoribosyltransferase, EC 2.4.2.10
   Orotate + 5-Phospho-alpha-D-ribose 1-diphosphate -> Orotidine 5-phosphate + Diphosphate  (cytosol)
   Genes: 1257039.3.419_13.peg

7. Orotidine-5-Phosphate Decarboxylase, EC 4.1.1.23
   H+ + Orotidine 5-phosphate -> CO2 + UMP  (cytosol)
   Genes: 1257039.3.418_14.peg

8. Uridine Kinase (ATP:Uridine), EC 2.7.1.213, 2.7.1.48
   ATP + Uridine -> ADP + H+ + UMP  (cytosol)
   Genes: D818_RS05920 or WP_002262709.1

9. cytidine kinase (dCTP:Cytidine), EC 2.7.1.48
   Cytidine + dCTP -> CMP + dCDP + H+  (cytosol)
   Genes: D818_RS05920

10. cytidine kinase (dUTP:Cytidine), EC 2.7.1.48
   Cytidine + dUTP -> CMP + dUDP + H+  (cytosol)
   Genes: D818_RS05920

11. cytidine kinase (dATP:Cytidine), EC 2.7.1.48
   Cytidine + dATP -> CMP + dADP + H+  (cytosol)
   Genes: D818_RS05920

12. cytidine kinase (dGTP:Cytidine), EC 2.7.1.48
   Cytidine + dGTP -> CMP + dGDP + H+  (cytosol)
   Genes: D818_RS05920

13. cytidine kinase (dTTP:Cytidine), EC 2.7.1.48
   Cytidine + dTTP -> CMP + dTDP + H+  (cytosol)
   Genes: D818_RS05920

14. uridine kinase (GTP:Uridine), EC 2.7.1.48
   GTP + Uridine -> GDP + H+ + UMP  (cytosol)
   Genes: D818_RS05920 or WP_002262709.1

15. uridine kinase (ITP:Uridine), EC 2.7.1.48
   ITP(3-) + Uridine -> H+ + IDP(3-) + UMP  (cytosol)
   Genes: D818_RS05920 or WP_002262709.1

16. uridine kinase (UTP:Uridine), EC 2.7.1.48
   Uridine + UTP -> H+ + UDP + UMP  (cytosol)
   Genes: D818_RS05920

17. uridine kinase (dCTP:Uridine), EC 2.7.1.48
   dCTP + Uridine -> dCDP + H+ + UMP  (cytosol)
   Genes: D818_RS05920

18. uridine kinase (dUTP:Uridine), EC 2.7.1.48
   dUTP + Uridine -> dUDP + H+ + UMP  (cytosol)
   Genes: D818_RS05920

19. uridine kinase (dATP:Uridine), EC 2.7.1.48
   dATP + Uridine -> dADP + H+ + UMP  (cytosol)
   Genes: D818_RS05920

20. uridine kinase (dGTP:Uridine), EC 2.7.1.48
   dGTP + Uridine -> dGDP + H+ + UMP  (cytosol)
   Genes: D818_RS05920

21. uridine kinase (dTTP:Uridine), EC 2.7.1.48
   dTTP + Uridine -> dTDP + H+ + UMP  (cytosol)
   Genes: D818_RS05920

22. yUMP synthetase, EC 4.2.1.70
   alpha-D-Ribose 5-phosphate + uracil <-> H2O + Pseudouridine 5-phosphate  (cytosol)
   Genes: (D818_RS05505 and D818_RS00420) or (D818_RS03235 and (I6L88_RS01220 [WP_002265736.1] or D818_RS07400) and unknown genes and D818_RS04150)

Genes: 1257039.3.770_5.peg, 1257039.3.771_4.peg, 1257039.3.772_1.peg, 1257039.3.95_19.peg, 1257039.3.595_9.peg, 1257039.3.427_6.peg, 1257039.3.418_14.peg, 1257039.3.419_13.peg, D818_RS05920, WP_002262709.1, D818_RS05505, D818_RS00420, D818_RS03235, I6L88_RS01220, D818_RS07400, D818_RS04150